Phenylalanine, tyrosine and tryptophan biosynthesis in an organism or community that the file does not name
Subsystem of iCBI665 (TrinhLab/ctherm-gem), a genome-scale metabolic model of an organism or community that the file does not name. It holds 8 reactions and 12 genes.
The model file names no subsystems; reactions are grouped by the subsystem or pathway that their identifiers have in BiGG, VMH, KEGG or MetaCyc, so a group may be only a fragment of its pathway.

1. L arogenate hydro lyase decarboxylating L phenylalanine forming (AROH_c0), EC 4.2.1.51, 4.2.1.91
   H+ + Pretyrosine -> H2O + CO2 + L-Phenylalanine  (cytosol_0)
   Genes: CLO1313_RS14905_CDS_1

2. 5 O 1 Carboxyvinyl 3 phosphoshikimate phosphate lyase chorismate forming (CHRS_c0), EC 4.2.3.5
   5-O--1-Carboxyvinyl-3-phosphoshikimate -> Phosphate + Chorismate  (cytosol_0)
   Genes: CLO1313_RS07535_CDS_1

3. Phosphoenolpyruvate D erythrose 4 phosphate C 1 carboxyvinyltransferase phosphate hydrolysing 2 carboxy 2 oxoethyl forming (DPHS_c0), EC 2.5.1.54
   H2O + Phosphoenolpyruvate + D-Erythrose4-phosphate -> Phosphate + DAHP  (cytosol_0)
   Genes: CLO1313_RS12505_CDS_1 or CLO1313_RS06795_CDS_1

4. L serine hydro lyase adding 1 C indol 3 ylglycerol 3 phosphate L tryptophan and glyceraldehyde 3 phosphate forming (SERH_c0), EC 4.2.1.20
   L-Serine + Indoleglycerol phosphate -> H2O + L-Tryptophan + Glyceraldehyde3-phosphate  (cytosol_0)
   Genes: CLO1313_RS04305_CDS_1 or CLO1313_RS04300_CDS_1 or CLO1313_RS05330_CDS_1

5. 3 Dehydroquinate hydro lyase (DQDH_c0), EC 4.2.1.10
   5-Dehydroquinate <-> H2O + 3-Dehydroshikimate  (cytosol_0)
   Genes: CLO1313_RS06945_CDS_1

6. Shikimate NADP plus 3 oxidoreductase (SKDH_c0), EC 1.1.1.25, 1.1.1.282
   NADPH + H+ + 3-Dehydroshikimate -> NADP + Shikimate  (cytosol_0)
   Genes: CLO1313_RS06920_CDS_1

7. ATP shikimate 3 phosphotransferase (SKK_c0), EC 2.7.1.71
   ATP + Shikimate -> ADP + H+ + 3-phosphoshikimate  (cytosol_0)
   Genes: CLO1313_RS00360_CDS_1 or CLO1313_RS07540_CDS_1

8. N 5 Phospho beta D ribosylanthranilate ketol isomerase (PRAI_c0), EC 5.3.1.24
   N-5-phosphoribosyl-anthranilate <-> 1-(2-carboxyphenylamino)-1-deoxyribulose 5-phosphate  (cytosol_0)
   Genes: CLO1313_RS06835_CDS_1

Genes: CLO1313_RS14905_CDS_1, CLO1313_RS07535_CDS_1, CLO1313_RS12505_CDS_1, CLO1313_RS06795_CDS_1, CLO1313_RS06920_CDS_1, CLO1313_RS04305_CDS_1, CLO1313_RS04300_CDS_1, CLO1313_RS05330_CDS_1, CLO1313_RS06945_CDS_1, CLO1313_RS06835_CDS_1, CLO1313_RS00360_CDS_1, CLO1313_RS07540_CDS_1